NT5020 (franciscozorrilla/melanie_screen_GEMs): Pyruvate metabolism
Organism: an organism or community that the file does not name
10 reactions and 13 genes.
The model file names no subsystems; reactions are grouped by the subsystem or pathway that their identifiers have in BiGG, VMH, KEGG or MetaCyc, so a group may be only a fragment of its pathway.

1. Acetaldehyde dehydrogenase (acetylating), EC 1.2.1.10
   Acetaldehyde + Coenzyme A + Nicotinamide adenine dinucleotide <-> Acetyl-CoA + H+ + Nicotinamide adenine dinucleotide - reduced  (cytosol)
   Genes: NC_014371_1_5

2. Phosphotransacetylase, EC 2.3.1.8
   Acetyl-CoA + Phosphate <-> Acetyl phosphate + Coenzyme A  (cytosol)
   Genes: NC_014370_1_1226 or NC_014370_1_760

3. Acetate kinase, EC 2.7.2.15
   Acetate + ATP <-> Acetyl phosphate + ADP  (cytosol)
   Genes: NC_014370_1_1227 or NC_014371_1_457

4. D-Lactaldehyde NAD+ oxidoreductase (glutathione-formylating)
   Reduced glutathione + D-Lactaldehyde + Nicotinamide adenine dinucleotide <-> H+ + (R)-S-Lactoylglutathione + Nicotinamide adenine dinucleotide - reduced  (cytosol)

5. D-lactate dehydrogenase, EC 1.1.1.28
   D-Lactate + Nicotinamide adenine dinucleotide <-> H+ + Nicotinamide adenine dinucleotide - reduced + Pyruvate  (cytosol)
   Genes: NC_014370_1_797

6. Pyruvate formate lyase, EC 2.3.1.54
   Coenzyme A + Pyruvate -> Acetyl-CoA + Formate  (cytosol)
   Genes: NC_014371_1_134 or NC_014371_1_722 or NC_014371_1_723 or (NC_014371_1_722 and NC_014371_1_723)

7. Pyruvate flavodoxin oxidoreductase, EC 1.2.7.-, 1.2.7.1
   Coenzyme A + H+ + Pyruvate + Flavodoxin (oxidized) - obsolete -> Acetyl-CoA + CO2 + Flavodoxin (reduced) - obsolete  (cytosol)
   Genes: NC_014370_1_537 or NC_014370_1_85

8. Pyruvate synthase
   Coenzyme A + 2 Flavodoxin semi oxidized + Pyruvate -> Acetyl-CoA + CO2 + 2 Flavodoxin reduced + H+  (cytosol)
   Genes: NC_014370_1_537

9. Sodium transport out via ABC system, EC 3.6.3.15, 3.6.3.7
   ATP [cytosol] + H2O [cytosol] + Sodium [cytosol] -> ADP [cytosol] + H+ [cytosol] + Phosphate [cytosol] + Sodium [extracellular space]
   Genes: NC_014370_1_637

10. Oxaloacetate decarboxylase, EC 4.1.1.3
   H+ + Oxaloacetate -> CO2 + Pyruvate  (cytosol)
   Genes: NC_014371_1_589

Genes: NC_014371_1_5, NC_014370_1_1227, NC_014371_1_457, NC_014370_1_797, NC_014370_1_637, NC_014371_1_589, NC_014371_1_134, NC_014371_1_722, NC_014371_1_723, NC_014370_1_537, NC_014370_1_85, NC_014370_1_1226, NC_014370_1_760